Propanoate metabolism in Enterococcus faecium Com12
Subsystem of AGORA2 Enterococcus faecium Com12, a genome-scale metabolic model of Enterococcus faecium Com12, version 2.01. It holds 9 reactions and 15 genes.

reaction | equation | compartment | EC | gene rule | PMID
2-Hydroxybutyrate:NAD+ Oxidoreductase | 2-Hydroxybutyrate + NAD+ ⇌ 2-Oxobutanoate + H+ + NADH | cytosol | 1.1.1.27 | EFVG_RS16295 or EFVG_RS09110 or E6A31_RS12500 [WP_002287399.1] or WP_002309279.1 | -
2-Oxobutanoate formate lyase | 2-Oxobutanoate + CoA → Formate + Propanoyl-CoA | cytosol | 2.3.1.54 | EFVG_RS10200 | -
Phosphate acetyltransferase | phosphate + Propanoyl-CoA → CoA + Propanoyl phosphate | cytosol | 2.3.1.8 | EFVG_RS05665 or WP_002312157.1 | -
Propionate kinase | ADP + Propanoyl phosphate ⇌ ATP + Propionate | cytosol | 2.7.2.1 | EFVG_RS14175 or WP_002309945.1 | -
S 2 Methyl 3 oxopropanoyl CoA pyruvate carboxyltransferase | (S)-methylmalonyl-CoA(5-) + Pyruvate ⇌ Oxaloacetate + Propanoyl-CoA | cytosol | - | WP_002309323.1 or EFVG_RS09250 | -
Malonyl CoA pyruvate carboxytransferase | Malonyl-CoA + Pyruvate ⇌ Acetyl-CoA + Oxaloacetate | cytosol | - | WP_002309323.1 or EFVG_RS09250 | -
Acetoacetyl Coenzyme A:Acetate Coa-Transferase | Acetoacetate + ATP + CoA → Acetoacetyl-CoA + AMP + Diphosphate | cytosol | 6.2.1.16 | EFVG_RS08965 and unknown gene | -
ATP:branched-chain-fatty-acid 1-phosphotransferase | ATP + H+ + Isobutyrate, 2-Methylpropanoate ⇌ 2-Methylpropanoyl phosphate + ADP | cytosol | - | WP_050375919.1 | -
3-Oxopropanoate:NADP+ oxidoreductase (decarboxylating, CoA-acetylating) | CoA + 3-oxopropanoate + NADP+ ⇌ H+ + Malonyl-CoA + NADPH | cytosol | - | WP_002313336.1 or EFVG_RS04790 | -

Genes: EFVG_RS16295, EFVG_RS09110, E6A31_RS12500, WP_002309279.1, EFVG_RS08965, WP_050375919.1, WP_002309323.1, EFVG_RS09250, WP_002313336.1, EFVG_RS04790, EFVG_RS10200, EFVG_RS14175, WP_002309945.1, EFVG_RS05665, WP_002312157.1